Valine, leucine and isoleucine biosynthesis in an organism or community that the file does not name
Subsystem of BF_BR_Cellulose (itsamit/BovineGut), a genome-scale metabolic model of an organism or community that the file does not name. It holds 24 reactions and 12 genes.
The model file names no subsystems; reactions are grouped by the subsystem or pathway that their identifiers have in BiGG, VMH, KEGG or MetaCyc, so a group may be only a fragment of its pathway.

reaction | equation | compartment | EC | gene rule | PMID
rxn00904_c0br: L-Valine:pyruvate aminotransferase | L-Valine + Pyruvate <-> L-Alanine + 3-Methyl-2-oxobutanoate | c0br | 2.6.1.66 | fig|6666666.1104739.peg.1222 | -
rxn00902_c0br: acetyl CoA 3 methyl 2 oxobutanoate C acetyltransferase thioester hydrolysing carboxymethyl forming | H2O + Acetyl-CoA + 3-Methyl-2-oxobutanoate -> 2-Isopropylmalate + CoA + H+ | c0br | 2.3.3.13, 4.1.3.12 | fig|6666666.1104739.peg.1033 | -
rxn02789_c0br: 2-Isopropylmalate hydro-lyase | 2-Isopropylmalate <-> H2O + 2-Isopropylmaleate | c0br | 4.2.1.33 | fig|6666666.1104739.peg.1926 or fig|6666666.1104739.peg.1925 or ((fig|6666666.1104739.peg.1925) and (fig|6666666.1104739.peg.1926)) | -
rxn02811_c0br: 3-Isopropylmalate hydro-lyase | 3-Isopropylmalate <-> 2-Isopropylmaleate + H2O | c0br | 4.2.1.33 | fig|6666666.1104739.peg.1926 or fig|6666666.1104739.peg.1925 or ((fig|6666666.1104739.peg.1925) and (fig|6666666.1104739.peg.1926)) | -
rxn03062_c0br: 3-Isopropylmalate:NAD+ oxidoreductase | NAD + 3-Isopropylmalate <-> 2-isopropyl-3-oxosuccinate + NADH + H+ | c0br | 1.1.1.85 | fig|6666666.1104739.peg.1848 or fig|6666666.1104739.peg.1848 | -
rxn01208_c0br: 2-Oxo-4-methyl-3-carboxypentanoate decarboxylation | H+ + 2-isopropyl-3-oxosuccinate -> 4MOP + CO2 | c0br | - | fig|6666666.1104739.peg.1848 | -
rxn03437_c0br: 2 3 Dihydroxy 3 methylpentanoate hydro lyase | 2,3-Dihydroxy-3-methylvalerate -> H2O + 3MOP | c0br | 4.2.1.9 | fig|6666666.1104739.peg.798 | -
rxn00735_c0br: 2R 3S 3 methylmalate NAD plus oxidoreductase | NADH + CO2 + 2-Oxobutyrate <-> D-erythro-3-Methylmalate + NAD | c0br | 1.1.1.85 | fig|6666666.1104739.peg.1848 | -
rxn15021_c0br: pyruvate:pyruvate acetaldehydetransferase (decarboxylating) | 2 Pyruvate + H+ -> (2S)-2-hydroxy-2-methyl-3-oxobutanoate + CO2 | c0br | 2.2.1.6, 4.1.3.18 | - | -
rxn15467_c0br: (R)-2,3-Dihydroxy-3-methylbutanoate hydro-lyase | (2R)-2,3-dihydroxy-3-methylbutanoate -> H2O + 3-Methyl-2-oxobutanoate | c0br | 4.2.1.9 | - | -
rxn02811_c0bf: 3-Isopropylmalate hydro-lyase | 3-Isopropylmalate <-> 2-Isopropylmaleate + H2O | c0bf | 4.2.1.33 | fig|6666666.1032887.peg.2235 or fig|6666666.1032887.peg.2234 or ((fig|6666666.1032887.peg.2234) and (fig|6666666.1032887.peg.2235)) | -
rxn02789_c0bf: 2-Isopropylmalate hydro-lyase | 2-Isopropylmalate <-> H2O + 2-Isopropylmaleate | c0bf | 4.2.1.33 | fig|6666666.1032887.peg.2235 or fig|6666666.1032887.peg.2234 or ((fig|6666666.1032887.peg.2234) and (fig|6666666.1032887.peg.2235)) | -
rxn03062_c0bf: 3-Isopropylmalate:NAD+ oxidoreductase | NAD + 3-Isopropylmalate <-> 2-isopropyl-3-oxosuccinate + NADH + H+ | c0bf | 1.1.1.85 | fig|6666666.1032887.peg.37 or fig|6666666.1032887.peg.37 | -
rxn01208_c0bf: 2-Oxo-4-methyl-3-carboxypentanoate decarboxylation | H+ + 2-isopropyl-3-oxosuccinate -> 4MOP + CO2 | c0bf | - | fig|6666666.1032887.peg.37 | -
rxn03437_c0bf: 2 3 Dihydroxy 3 methylpentanoate hydro lyase | 2,3-Dihydroxy-3-methylvalerate -> H2O + 3MOP | c0bf | 4.2.1.9 | fig|6666666.1032887.peg.35 or fig|6666666.1032887.peg.3503 | -
rxn00735_c0bf: 2R 3S 3 methylmalate NAD plus oxidoreductase | NADH + CO2 + 2-Oxobutyrate <-> D-erythro-3-Methylmalate + NAD | c0bf | 1.1.1.85 | fig|6666666.1032887.peg.37 | -
rxn02751_c0bf: rxn02751 | Citraconate + H2O <-> D-erythro-3-Methylmalate | c0bf | - | - | -
rxn03435_c0bf: (R)-2,3-Dihydroxy-3-methylpentanoate:NADP+ oxidoreductase (isomerizing) | NADP + 2,3-Dihydroxy-3-methylvalerate <-> (R)-3-Hydroxy-3-methyl-2-oxopentanoate + NADPH + H+ | c0bf | 1.1.1.86 | - | -
rxn03436_c0bf: (S)-2-Aceto-2-hydroxybutanoate:NADP+ oxidoreductase (isomerizing) | 2-Aceto-2-hydroxybutanoate <-> (R)-3-Hydroxy-3-methyl-2-oxopentanoate | c0bf | 1.1.1.86, 5.4.99.3 | - | -
rxn02749_c0bf: (R)-2-Methylmalate hydro-lyase | H2O + Citraconate <-> D-Citramalate | c0bf | 4.2.1.35 | - | -
rxn05109_c0bf: rxn05109 | H2O + Pyruvate + Acetyl-CoA -> CoA + H+ + D-Citramalate | c0bf | 2.3.1.182 | - | -
rxn15467_c0bf: (R)-2,3-Dihydroxy-3-methylbutanoate hydro-lyase | (2R)-2,3-dihydroxy-3-methylbutanoate -> H2O + 3-Methyl-2-oxobutanoate | c0bf | 4.2.1.9 | - | -
rxn00902_c0bf: acetyl CoA 3 methyl 2 oxobutanoate C acetyltransferase thioester hydrolysing carboxymethyl forming | H2O + Acetyl-CoA + 3-Methyl-2-oxobutanoate -> 2-Isopropylmalate + CoA + H+ | c0bf | 2.3.3.13, 4.1.3.12 | fig|6666666.1032887.peg.1500 | -
rxn15021_c0bf: pyruvate:pyruvate acetaldehydetransferase (decarboxylating) | 2 Pyruvate + H+ -> CO2 + (2S)-2-hydroxy-2-methyl-3-oxobutanoate | c0bf | 2.2.1.6, 4.1.3.18 | - | -

Genes: fig|6666666.1104739.peg.1033, fig|6666666.1104739.peg.1222, fig|6666666.1104739.peg.1926, fig|6666666.1104739.peg.1925, fig|6666666.1104739.peg.1848, fig|6666666.1104739.peg.798, fig|6666666.1032887.peg.1500, fig|6666666.1032887.peg.2235, fig|6666666.1032887.peg.2234, fig|6666666.1032887.peg.37, fig|6666666.1032887.peg.35, fig|6666666.1032887.peg.3503